AGORA 1.03 Ruminococcus flavefaciens ATCC 19208: Transport, extracellular
Organism: Ruminococcus flavefaciens ATCC 19208
130 reactions and 46 genes.

reaction | equation | compartment | EC | gene rule | PMID
12DGR180ti: 1,2 diacylglycerol transport (extracellular to cytoplasm, n-C18:0) | 1,2-Diacyl-sn-glycerol (dioctadecanoyl, n-C18:0) [extracellular space] -> 1,2-Diacyl-sn-glycerol (dioctadecanoyl, n-C18:0) [cytosol] | several | - | - | -
26DAPt2r: meso-2,6-Diaminoheptanedioate transport via proton symport, reversible | meso-2,6-Diaminoheptanedioate [extracellular space] + H+ [extracellular space] <-> meso-2,6-Diaminoheptanedioate [cytosol] + H+ [cytosol] | several | - | - | -
2DMMQ8abc: 2-Demethylmenaquinone 8 uptake via ABC transporter | 2-Demethylmenaquinone 8 [extracellular space] + ATP [cytosol] + H2O [cytosol] -> 2-Demethylmenaquinone 8 [cytosol] + ADP [cytosol] + H+ [cytosol] + phosphate [cytosol] | several | - | - | -
2OBUTt2r: 2-Oxobutanoate transport via proton symport, reversible | 2-Oxobutanoate [extracellular space] + H+ [extracellular space] <-> 2-Oxobutanoate [cytosol] + H+ [cytosol] | several | - | - | -
ACALDt: Acetaldehyde Reversible Transport | acetaldehyde [extracellular space] <-> acetaldehyde [cytosol] | several | - | - | -
ACt2r: Acetate Reversible Transport via Proton Symport | acetate [extracellular space] + H+ [extracellular space] <-> acetate [cytosol] + H+ [cytosol] | several | - | - | -
ADEt2r: adenine transport in via proton symport, reversible | Adenine [extracellular space] + H+ [extracellular space] <-> Adenine [cytosol] + H+ [cytosol] | several | - | - | -
ADNCNT3tc: Adenosine Transport Cnt3 | Adenosine [extracellular space] + H+ [extracellular space] <-> Adenosine [cytosol] + H+ [cytosol] | several | - | - | -
ADOCBLabc: Adenosylcobalamin transport via ABC system | Adenosylcobalamin [extracellular space] + ATP [cytosol] + H2O [cytosol] -> Adenosylcobalamin [cytosol] + ADP [cytosol] + H+ [cytosol] + phosphate [cytosol] | several | - | g.210295.CDS.1060 and g.210295.CDS.1999 and g.210295.CDS.1991 | -
ALAASPabc: L-alanyl-L-aspartate transport via ABC system | L-alanyl-L-aspartate [extracellular space] + ATP [cytosol] + H2O [cytosol] -> ADP [cytosol] + L-alanyl-L-aspartate [cytosol] + H+ [cytosol] + phosphate [cytosol] | several | - | g.210295.CDS.187 or g.210295.CDS.3027 | -
ALAGLNabc: L-alanyl-L-glutamine transport via ABC system | L-alanyl-L-glutamine [extracellular space] + ATP [cytosol] + H2O [cytosol] -> ADP [cytosol] + L-alanyl-L-glutamine [cytosol] + H+ [cytosol] + phosphate [cytosol] | several | - | g.210295.CDS.3027 or g.210295.CDS.187 | -
ALAGLUabc: L-alanyl-L-glutamate transport via ABC system | L-alanyl-L-glutamate [extracellular space] + ATP [cytosol] + H2O [cytosol] -> ADP [cytosol] + L-alanyl-L-glutamate [cytosol] + H+ [cytosol] + phosphate [cytosol] | several | - | g.210295.CDS.187 or g.210295.CDS.3027 | -
ALAGLYabc: L-alanylglycine transport via ABC system | L-alanylglycine [extracellular space] + ATP [cytosol] + H2O [cytosol] -> ADP [cytosol] + L-alanylglycine [cytosol] + H+ [cytosol] + phosphate [cytosol] | several | - | g.210295.CDS.3027 or g.210295.CDS.187 | -
ALAHISabc: L-alanyl-L-histidine transport via ABC system | L-alanyl-L-histidine [extracellular space] + ATP [cytosol] + H2O [cytosol] -> ADP [cytosol] + L-alanyl-L-histidine [cytosol] + H+ [cytosol] + phosphate [cytosol] | several | - | g.210295.CDS.187 or g.210295.CDS.3027 | -
ALALEUabc: L-alanyl-L-leucine transport via ABC system | L-alanyl-L-leucine [extracellular space] + ATP [cytosol] + H2O [cytosol] -> ADP [cytosol] + L-alanyl-L-leucine [cytosol] + H+ [cytosol] + phosphate [cytosol] | several | - | g.210295.CDS.3027 or g.210295.CDS.187 | -
ALATHRabc: L-alanyl-L-threonine transport via ABC system | L-alanyl-L-threonine [extracellular space] + ATP [cytosol] + H2O [cytosol] -> ADP [cytosol] + L-alanyl-L-threonine [cytosol] + H+ [cytosol] + phosphate [cytosol] | several | - | g.210295.CDS.187 or g.210295.CDS.3027 | -
ALAt2r: L-Alanine Reversible Transport via Proton Symport | L-alanine [extracellular space] + H+ [extracellular space] <-> L-alanine [cytosol] + H+ [cytosol] | several | - | - | -
AMPt2: AMP transport in via proton symport, irreversible | AMP [extracellular space] + H+ [extracellular space] -> AMP [cytosol] + H+ [cytosol] | several | - | - | -
ARBabc: L-arabinose transport via ABC system | L-arabinose [extracellular space] + ATP [cytosol] + H2O [cytosol] -> ADP [cytosol] + L-arabinose [cytosol] + H+ [cytosol] + phosphate [cytosol] | several | 3.6.3.17 | g.210295.CDS.348 or (g.210295.CDS.924 or g.210295.CDS.78) or g.210295.CDS.161 or g.210295.CDS.665 | -
ASNt2r: L-asparagine reversible transport via proton symport | L-asparagine [extracellular space] + H+ [extracellular space] <-> L-asparagine [cytosol] + H+ [cytosol] | several | - | - | -
ASPt2r: L-aspartate reversible transport via proton symport | L-aspartate(1-) [extracellular space] + H+ [extracellular space] <-> L-aspartate(1-) [cytosol] + H+ [cytosol] | several | - | - | -
BTNabc: Biotin transport via ABC system | ATP [cytosol] + Biotin [extracellular space] + H2O [cytosol] -> ADP [cytosol] + Biotin [cytosol] + H+ [cytosol] + phosphate [cytosol] | several | - | g.210295.CDS.628 | -
BUTSO3abc: butanesulfonate transport via ABC system | ATP [cytosol] + butanesulfonate [extracellular space] + H2O [cytosol] -> ADP [cytosol] + butanesulfonate [cytosol] + H+ [cytosol] + phosphate [cytosol] | several | - | g.210295.CDS.1487 and unknown gene and g.210295.CDS.1249 | -
CAt4i: Calcium transport via proton antiport, irreversible | calcium(2+) [extracellular space] + H+ [cytosol] -> calcium(2+) [cytosol] + H+ [extracellular space] | several | - | unknown gene | -
CBL1abc: Cob(1)alamin transport via ABC system | ATP [cytosol] + Cob(I)alamin [extracellular space] + H2O [cytosol] -> ADP [cytosol] + Cob(I)alamin [cytosol] + H+ [cytosol] + phosphate [cytosol] | several | 3.6.3.33 | unknown gene and g.210295.CDS.1991 and g.210295.CDS.1999 and g.210295.CDS.1060 | -
CBL2abc: Cob(II)alamin transport via ABC system | ATP [cytosol] + Cob(II)alamin [extracellular space] + H2O [cytosol] -> ADP [cytosol] + Cob(II)alamin [cytosol] + H+ [cytosol] + phosphate [cytosol] | several | - | g.210295.CDS.1060 and g.210295.CDS.1999 and g.210295.CDS.1991 | -
CD2abc1: cadmium transport out via ABC system | ATP [cytosol] + Cadmium [cytosol] + H2O [cytosol] -> ADP [cytosol] + Cadmium [extracellular space] + H+ [cytosol] + phosphate [cytosol] | several | 3.6.3.3, 3.6.3.46 | g.210295.CDS.1155 or g.210295.CDS.1707 or g.210295.CDS.3018 or g.210295.CDS.820 | -
CELLBabc: Cellobiose transport via ATP transporter | ATP [cytosol] + cellobiose [extracellular space] + H2O [cytosol] -> ADP [cytosol] + cellobiose [cytosol] + H+ [cytosol] + phosphate [cytosol] | several | - | - | -
CGLYabc: L-cysteinylglycine transport via ABC system | ATP [cytosol] + L-cysteinylglycine [extracellular space] + H2O [cytosol] -> ADP [cytosol] + L-cysteinylglycine [cytosol] + H+ [cytosol] + phosphate [cytosol] | several | - | g.210295.CDS.3027 or g.210295.CDS.187 | -
CO2t: CO2 Transporter via Diffusion | CO2 [extracellular space] <-> CO2 [cytosol] | several | - | unknown gene | -
CRO4t3: chromate transport out via proton antiport | chromate [cytosol] + H+ [extracellular space] <-> chromate [extracellular space] + H+ [cytosol] | several | - | g.210295.CDS.3095 or g.210295.CDS.3021 | -
CSNt6: cytosine transport inout via proton symporter | cytosine [extracellular space] + H+ [extracellular space] <-> cytosine [cytosol] + H+ [cytosol] | several | - | - | -
CYSt2r: L-cysteine reversible transport via proton symport | L-cysteine [extracellular space] + H+ [extracellular space] <-> L-cysteine [cytosol] + H+ [cytosol] | several | - | - | -
CYTDt2r: Cytidine Transport in via Proton Symport, Reversible | Cytidine [extracellular space] + H+ [extracellular space] <-> Cytidine [cytosol] + H+ [cytosol] | several | - | - | -
DADNt2r: deoxyadenosine transport in via proton symport reversible | 2-deoxyadenosine [extracellular space] + H+ [extracellular space] <-> 2-deoxyadenosine [cytosol] + H+ [cytosol] | several | - | - | -
DCYTt2r: deoxycytidine transport in via proton symport reversible | Deoxycytidine [extracellular space] + H+ [extracellular space] <-> Deoxycytidine [cytosol] + H+ [cytosol] | several | - | - | -
DGSNt2r: Deoxyguanosine transport via proton symport reversible | Deoxyguanosine [extracellular space] + H+ [extracellular space] <-> Deoxyguanosine [cytosol] + H+ [cytosol] | several | - | - | -
DRIBabc: Deoxyribose transport via ABC system | ATP [cytosol] + 2-deoxy-D-ribose [extracellular space] + H2O [cytosol] -> ADP [cytosol] + 2-deoxy-D-ribose [cytosol] + H+ [cytosol] + phosphate [cytosol] | several | - | unknown genes and (g.210295.CDS.2424 or g.210295.CDS.2331) | -
D_LACt2: D-Lactate Transport via Proton Symport | H+ [extracellular space] + (R)-lactate [extracellular space] <-> H+ [cytosol] + (R)-lactate [cytosol] | several | - | - | -
ETHSO3abc: ethanesulfonate transport via ABC system | ATP [cytosol] + ethanesulfonate [extracellular space] + H2O [cytosol] -> ADP [cytosol] + ethanesulfonate [cytosol] + H+ [cytosol] + phosphate [cytosol] | several | - | g.210295.CDS.1249 and unknown gene and g.210295.CDS.1487 | -
ETOHt: Ethanol Reversible Transport | ethanol [extracellular space] <-> ethanol [cytosol] | several | - | - | -
FE2abc: iron (II) transport via ABC system | ATP [cytosol] + Fe2+ [extracellular space] + H2O [cytosol] -> ADP [cytosol] + Fe2+ [cytosol] + H+ [cytosol] + phosphate [cytosol] | several | - | g.210295.CDS.757 or g.210295.CDS.921 | -
FE3abc: iron (III) transport via ABC system | ATP [cytosol] + Fe3+ [extracellular space] + H2O [cytosol] -> ADP [cytosol] + Fe3+ [cytosol] + H+ [cytosol] + phosphate [cytosol] | several | 3.6.3.30 | unknown gene | -
FOLt: Folate transport via proton simport | Folate [extracellular space] + H+ [extracellular space] <-> Folate [cytosol] + H+ [cytosol] | several | - | unknown gene | -
FORt2r: formate transport in via proton symport | Formate [extracellular space] + H+ [extracellular space] <-> Formate [cytosol] + H+ [cytosol] | several | - | - | -
GALURt2r: galacturonate transport in via proton symport | D-Galacturonate [cytosol] + H+ [cytosol] <-> D-Galacturonate [extracellular space] + H+ [extracellular space] | several | - | - | -
GALabc: D-galactose transport via ABC system | ATP [cytosol] + D-Galactose [extracellular space] + H2O [cytosol] -> ADP [cytosol] + D-Galactose [cytosol] + H+ [cytosol] + phosphate [cytosol] | several | 3.6.3.17 | - | -
GCALDt: Glycoaldehydye reversible transport | glycolaldehyde [extracellular space] <-> glycolaldehyde [cytosol] | several | - | - | -
GLCabc: D-glucose transport via ABC system | ATP [cytosol] + D-glucose [extracellular space] + H2O [cytosol] -> ADP [cytosol] + D-glucose [cytosol] + H+ [cytosol] + phosphate [cytosol] | several | 3.6.3.17 | g.210295.CDS.348 | -
GLNt2r: L-glutamine reversible transport via proton symport | L-glutamine [extracellular space] + H+ [extracellular space] <-> L-glutamine [cytosol] + H+ [cytosol] | several | - | - | -
GLUt2r: L-glutamate transport via proton symport, reversible | L-glutamate(1-) [extracellular space] + H+ [extracellular space] <-> L-glutamate(1-) [cytosol] + H+ [cytosol] | several | - | - | -
GLYASNabc: Glycyl-L-asparagine transport via ABC system | ATP [cytosol] + Glycyl-L-asparagine [extracellular space] + H2O [cytosol] -> ADP [cytosol] + Glycyl-L-asparagine [cytosol] + H+ [cytosol] + phosphate [cytosol] | several | - | g.210295.CDS.187 or g.210295.CDS.3027 | -
GLYASPabc: Glycyl-L-aspartate transport via ABC system | ATP [cytosol] + Glycyl-L-aspartate [extracellular space] + H2O [cytosol] -> ADP [cytosol] + Glycyl-L-aspartate [cytosol] + H+ [cytosol] + phosphate [cytosol] | several | - | g.210295.CDS.3027 or g.210295.CDS.187 | -
GLYCYSabc: Gly-Cys ABC transporter | ATP [cytosol] + Gly-Cys [extracellular space] + H2O [cytosol] -> ADP [cytosol] + Gly-Cys [cytosol] + H+ [cytosol] + phosphate [cytosol] | several | - | g.210295.CDS.187 or g.210295.CDS.3027 | -
GLYCt: Glycerol Transport via Channel | Glycerol [cytosol] <-> Glycerol [extracellular space] | several | - | - | -
GLYGLNabc: Glycyl-L-glutamine transport via ABC system | ATP [cytosol] + Glycyl-L-glutamine [extracellular space] + H2O [cytosol] -> ADP [cytosol] + Glycyl-L-glutamine [cytosol] + H+ [cytosol] + phosphate [cytosol] | several | - | g.210295.CDS.3027 or g.210295.CDS.187 | -
GLYGLUabc: Glycyl-L-glutamate transport via ABC system | ATP [cytosol] + Glycyl-L-glutamate [extracellular space] + H2O [cytosol] -> ADP [cytosol] + Glycyl-L-glutamate [cytosol] + H+ [cytosol] + phosphate [cytosol] | several | - | g.210295.CDS.187 or g.210295.CDS.3027 | -
GLYLEUPEPT1tc: Transport of Glycylleucine by the Apical Pept1 Amino Acid Transporters | Glycylleucine [extracellular space] + H+ [extracellular space] -> Glycylleucine [cytosol] + H+ [cytosol] | several | - | g.210295.CDS.187 or g.210295.CDS.3027 | -
GLYMETabc: Glycyl-L-methionine transport via ABC system | ATP [cytosol] + Glycyl-L-methionine [extracellular space] + H2O [cytosol] -> ADP [cytosol] + Glycyl-L-methionine [cytosol] + H+ [cytosol] + phosphate [cytosol] | several | - | g.210295.CDS.3027 or g.210295.CDS.187 | -
GLYPHEabc: Glycyl-L-phenylalanine transport via ABC system | ATP [cytosol] + Glycylphenylalanine [extracellular space] + H2O [cytosol] -> ADP [cytosol] + Glycylphenylalanine [cytosol] + H+ [cytosol] + phosphate [cytosol] | several | - | g.210295.CDS.187 or g.210295.CDS.3027 | -
GLYPROabc: Glycyl-L-proline transport via ABC system | ATP [cytosol] + Glycylproline [extracellular space] + H2O [cytosol] -> ADP [cytosol] + Glycylproline [cytosol] + H+ [cytosol] + phosphate [cytosol] | several | - | g.210295.CDS.187 or g.210295.CDS.3027 | -
GLYTYRabc: Glycyl-L-tyrosine transport via ABC system | ATP [cytosol] + Glycyl-L-tyrosine [extracellular space] + H2O [cytosol] -> ADP [cytosol] + Glycyl-L-tyrosine [cytosol] + H+ [cytosol] + phosphate [cytosol] | several | - | g.210295.CDS.187 or g.210295.CDS.3027 | -
GLYt2r: Glycine Reversible Transport via Proton Symport | Glycine [extracellular space] + H+ [extracellular space] <-> Glycine [cytosol] + H+ [cytosol] | several | - | - | -
GUAt: Transport of Guanine | Guanine [extracellular space] <-> Guanine [cytosol] | several | - | - | -
GUAt2: guanine transport in via proton symport | Guanine [extracellular space] + H+ [extracellular space] -> Guanine [cytosol] + H+ [cytosol] | several | - | - | -
H2Ot: H2O Transport via Diffusion | H2O [extracellular space] <-> H2O [cytosol] | several | - | unknown gene | -
H2td: hydrogen transport | Hydrogen [cytosol] <-> Hydrogen [extracellular space] | several | - | - | -
HEMEti: Heme transport via ABC system | ATP [cytosol] + H2O [cytosol] + Protoheme [extracellular space] -> ADP [cytosol] + H+ [cytosol] + Protoheme [cytosol] + phosphate [cytosol] | several | 3.6.3.41 | unknown gene | -
HEXSabc: hexanesulfonate transport via ABC system | ATP [cytosol] + H2O [cytosol] + hexanesulfonate [extracellular space] -> ADP [cytosol] + H+ [cytosol] + hexanesulfonate [cytosol] + phosphate [cytosol] | several | - | g.210295.CDS.1249 and unknown gene and g.210295.CDS.1487 | -
HG2abc: Mercury (Hg+2) ABC transporter | ATP [cytosol] + H2O [cytosol] + Hg2+ [cytosol] -> ADP [cytosol] + H+ [cytosol] + Hg2+ [extracellular space] + phosphate [cytosol] | several | - | g.210295.CDS.3018 or g.210295.CDS.820 or g.210295.CDS.1707 or g.210295.CDS.1155 | -
HISt2r: L-histidine reversible transport via proton symport | H+ [extracellular space] + L-histidine [extracellular space] <-> H+ [cytosol] + L-histidine [cytosol] | several | - | - | -
HYXNti: Hypoxanthine transport irreversible | Hypoxanthine [extracellular space] -> Hypoxanthine [cytosol] | several | - | g.210295.CDS.2393 | -
ILEabc: L-isoleucine transport via ABC system | ATP [cytosol] + H2O [cytosol] + L-isoleucine [extracellular space] -> ADP [cytosol] + H+ [cytosol] + L-isoleucine [cytosol] + phosphate [cytosol] | several | - | g.210295.CDS.2858 or g.210295.CDS.583 | -
ISETACabc: isethionate transport via ABC system | ATP [cytosol] + H2O [cytosol] + Isethionic acid [extracellular space] -> ADP [cytosol] + H+ [cytosol] + Isethionic acid [cytosol] + phosphate [cytosol] | several | - | unknown gene and g.210295.CDS.1249 and g.210295.CDS.1487 | -
Kt3r: potassium proton antiporter | H+ [extracellular space] + potassium [cytosol] <-> H+ [cytosol] + potassium [extracellular space] | several | - | g.210295.CDS.163 or g.210295.CDS.1653 or g.210295.CDS.1702 or g.210295.CDS.557 | -
LCTSabc: lactose transport via ABC system (import) | ATP [cytosol] + H2O [cytosol] + Lactose [extracellular space] -> ADP [cytosol] + H+ [cytosol] + Lactose [cytosol] + phosphate [cytosol] | several | - | unknown gene and g.210295.CDS.830 and unknown gene | -
LCYSTabc: L-cysteate transport via ABC system | L-cysteate(1-) [extracellular space] + ATP [cytosol] + H2O [cytosol] -> L-cysteate(1-) [cytosol] + ADP [cytosol] + H+ [cytosol] + phosphate [cytosol] | several | - | g.210295.CDS.1487 and g.210295.CDS.1249 and unknown gene | -
LEUabc: L-leucine transport via ABC system | ATP [cytosol] + H2O [cytosol] + L-leucine [extracellular space] -> ADP [cytosol] + H+ [cytosol] + L-leucine [cytosol] + phosphate [cytosol] | several | - | g.210295.CDS.2858 or g.210295.CDS.583 | -
LYSt2r: L-lysine reversible transport via proton symport | H+ [extracellular space] + L-lysinium(1+) [extracellular space] <-> H+ [cytosol] + L-lysinium(1+) [cytosol] | several | - | - | -
L_LACt2r: L-Lactate Reversible Transport via Proton Symport | H+ [extracellular space] + (S)-lactate [extracellular space] <-> H+ [cytosol] + (S)-lactate [cytosol] | several | - | - | -
MALTabc: maltose transport via ABC system | ATP [cytosol] + H2O [cytosol] + Maltose [extracellular space] -> ADP [cytosol] + H+ [cytosol] + Maltose [cytosol] + phosphate [cytosol] | several | 3.6.3.19 | g.210295.CDS.348 or (g.210295.CDS.830 and unknown genes | -
MANTRabc: mannotriose transport via ABC transporter | ATP [cytosol] + H2O [cytosol] + mannotriose (beta-1,4) [extracellular space] -> ADP [cytosol] + H+ [cytosol] + mannotriose (beta-1,4) [cytosol] + phosphate [cytosol] | several | - | - | -
MEOHt2: Methanol Diffusion | methanol [extracellular space] <-> methanol [cytosol] | several | - | - | -
METALAabc: L-methionyl-L-alanine transport via ABC system | ATP [cytosol] + H2O [cytosol] + L-methionyl-L-alanine [extracellular space] -> ADP [cytosol] + H+ [cytosol] + L-methionyl-L-alanine [cytosol] + phosphate [cytosol] | several | - | g.210295.CDS.3027 or g.210295.CDS.187 | -
METt2r: L-methionine reversible transport via proton symport | H+ [extracellular space] + L-methionine [extracellular space] <-> H+ [cytosol] + L-methionine [cytosol] | several | - | - | -
MK8t: Menaquinone Secretion/ Uptake (Menaquinone 8) | Menaquinone 8 [cytosol] <-> Menaquinone 8 [extracellular space] | several | - | - | -
MNt2: manganese transport in via proton symport | H+ [extracellular space] + Mn2+ [extracellular space] -> H+ [cytosol] + Mn2+ [cytosol] | several | - | unknown gene | -
MOPSabc: MOPS transport via ABC system | ATP [cytosol] + H2O [cytosol] + 3-(n-Morpholino)Propanesulfonic Acid [extracellular space] -> ADP [cytosol] + H+ [cytosol] + 3-(n-Morpholino)Propanesulfonic Acid [cytosol] + phosphate [cytosol] | several | - | g.210295.CDS.1249 and unknown gene and g.210295.CDS.1487 | -
MSO3abc: methanesulfonate transport via ABC system (periplasm) | ATP [cytosol] + H2O [cytosol] + methanesulfonate [extracellular space] -> ADP [cytosol] + H+ [cytosol] + methanesulfonate [cytosol] + phosphate [cytosol] | several | - | unknown gene and g.210295.CDS.1249 and g.210295.CDS.1487 | -
NACt2r: Nicotinic acid transport by proton symport reversible | H+ [cytosol] + Nicotinate [cytosol] <-> H+ [extracellular space] + Nicotinate [extracellular space] | several | - | - | -
NAt3_1: Sodium Proton Antiporter (H:Na Is 1:1) | H+ [extracellular space] + Sodium [cytosol] <-> H+ [cytosol] + Sodium [extracellular space] | several | - | g.210295.CDS.1704 or (unknown gene and g.210295.CDS.1704) | -
NH4tb: Transport of Ammonium ion | Ammonium [extracellular space] <-> Ammonium [cytosol] | several | - | g.210295.CDS.934 or g.210295.CDS.2145 | -
NMNP: NMN permease | NMN [extracellular space] -> NMN [cytosol] | several | - | g.210295.CDS.2541 | -
NO3abc: nitrate transport via ABC system | ATP [cytosol] + H2O [cytosol] + Nitrate [extracellular space] -> ADP [cytosol] + H+ [cytosol] + Nitrate [cytosol] + phosphate [cytosol] | several | - | g.210295.CDS.381 | -
O2t: O2 Transport (Diffusion) | O2 [extracellular space] <-> O2 [cytosol] | several | - | unknown gene | -
ORNt2r: orntithine reversible transport in via proton symport | H+ [extracellular space] + Ornithine [extracellular space] <-> H+ [cytosol] + Ornithine [cytosol] | several | - | - | -
PBt: Lead (Pb+2) ABC transporter | ATP [cytosol] + H2O [cytosol] + Lead [cytosol] -> ADP [cytosol] + H+ [cytosol] + Lead [extracellular space] + phosphate [cytosol] | several | - | g.210295.CDS.1707 or g.210295.CDS.1155 or g.210295.CDS.820 or g.210295.CDS.3018 | -
PHEt2r: L-phenylalanine reversible transport via proton symport | H+ [extracellular space] + L-phenylalanine [extracellular space] <-> H+ [cytosol] + L-phenylalanine [cytosol] | several | - | - | -
PIabc: phosphate transport via ABC system | ATP [cytosol] + H2O [cytosol] + phosphate [extracellular space] -> ADP [cytosol] + H+ [cytosol] + 2 phosphate [cytosol] | several | 3.6.3.27 | - | -
PIt7ir | 3 Sodium [extracellular space] + phosphate [extracellular space] -> 3 Sodium [cytosol] + phosphate [cytosol] | several | - | g.210295.CDS.2537 | -
PNTOabc: Pantothenate transport via ECF transporter | ATP [cytosol] + H2O [cytosol] + (R)-Pantothenate [extracellular space] -> ADP [cytosol] + H+ [cytosol] + phosphate [cytosol] + (R)-Pantothenate [cytosol] | several | - | - | -
PPAt2: propionate transporter, irreversible | propionate [cytosol] -> propionate [extracellular space] | several | - | - | -
PROt4r: proline transporter | Sodium [extracellular space] + L-proline [extracellular space] <-> Sodium [cytosol] + L-proline [cytosol] | several | - | g.210295.CDS.2813 | -
PYDAMabc: Pyridoxamine transport via ECF transporter | ATP [cytosol] + H2O [cytosol] + Pyridoxamine [extracellular space] -> ADP [cytosol] + H+ [cytosol] + phosphate [cytosol] + Pyridoxamine [cytosol] | several | - | - | -
PYDXNabc: Pyridoxine transport via ECF transporter | ATP [cytosol] + H2O [cytosol] + Pyridoxine [extracellular space] -> ADP [cytosol] + H+ [cytosol] + phosphate [cytosol] + Pyridoxine [cytosol] | several | - | - | -
PYDXabc: Pyridoxal transport via ECF transporter | ATP [cytosol] + H2O [cytosol] + Pyridoxal [extracellular space] -> ADP [cytosol] + H+ [cytosol] + phosphate [cytosol] + Pyridoxal [cytosol] | several | - | - | -
Q8abc: Ubiquinone-8 uptake via ABC transporter | ATP [cytosol] + H2O [cytosol] + Ubiquinone-8 [extracellular space] -> ADP [cytosol] + H+ [cytosol] + phosphate [cytosol] + Ubiquinone-8 [cytosol] | several | - | - | -
RIBFLVt2r: riboflavin transport in via proton symport reversible | H+ [extracellular space] + Riboflavin [extracellular space] <-> H+ [cytosol] + Riboflavin [cytosol] | several | - | unknown gene | -
SERt2r: L-serine reversible transport via proton symport | H+ [extracellular space] + L-serine [extracellular space] <-> H+ [cytosol] + L-serine [cytosol] | several | - | - | -
SHEMEabc: Siroheme transport via ABC system | ATP [cytosol] + H2O [cytosol] + Siroheme [extracellular space] -> ADP [cytosol] + H+ [cytosol] + phosphate [cytosol] + Siroheme [cytosol] | several | - | - | -
SO4t2: sulfate transport in via proton symport | H+ [extracellular space] + sulfate [extracellular space] <-> H+ [cytosol] + sulfate [cytosol] | several | - | g.210295.CDS.2178 | -
SUCCt2r: succinate transport via proton symport | H+ [extracellular space] + Succinate [extracellular space] <-> H+ [cytosol] + Succinate [cytosol] | several | - | - | -
SULFACabc: sulfoacetate transport via ABC system | ATP [cytosol] + H2O [cytosol] + sulfoacetate [extracellular space] -> ADP [cytosol] + H+ [cytosol] + phosphate [cytosol] + sulfoacetate [cytosol] | several | - | g.210295.CDS.1487 and g.210295.CDS.1249 and unknown gene | -
TAURabc: taurine transport via ABC system | ATP [cytosol] + H2O [cytosol] + Taurine [extracellular space] -> ADP [cytosol] + H+ [cytosol] + phosphate [cytosol] + Taurine [cytosol] | several | 3.6.3.36 | (g.210295.CDS.1249 and unknown gene and g.210295.CDS.1487) or g.210295.CDS.381 | -
THMDt2r: Thymidine Transport in via Proton Symport Reversible | H+ [extracellular space] + Thymidine [extracellular space] <-> H+ [cytosol] + Thymidine [cytosol] | several | - | - | -
THMt3: Thiamine Transport in via Proton Antiport | H+ [cytosol] + Thiamin [extracellular space] <-> H+ [extracellular space] + Thiamin [cytosol] | several | - | unknown gene | -
THRt2r: L-threonine reversible transport via proton symport | H+ [extracellular space] + L-threonine [extracellular space] <-> H+ [cytosol] + L-threonine [cytosol] | several | - | - | -
TYRt2r: L-tyrosine reversible transport via proton symport | H+ [extracellular space] + L-tyrosine [extracellular space] <-> H+ [cytosol] + L-tyrosine [cytosol] | several | - | - | -
URAt2r: uracil transport in via proton symport reversible | H+ [extracellular space] + uracil [extracellular space] <-> H+ [cytosol] + uracil [cytosol] | several | - | - | -
VALabc: L-valine transport via ABC system | ATP [cytosol] + H2O [cytosol] + L-valine [extracellular space] -> ADP [cytosol] + H+ [cytosol] + phosphate [cytosol] + L-valine [cytosol] | several | - | g.210295.CDS.583 or g.210295.CDS.2858 | -
ZNabc: zinc transport via ABC system | ATP [cytosol] + H2O [cytosol] + Zinc [extracellular space] -> ADP [cytosol] + H+ [cytosol] + phosphate [cytosol] + Zinc [cytosol] | several | 3.6.3.5 | g.210295.CDS.2543 and (g.210295.CDS.1960 or g.210295.CDS.2815 or g.210295.CDS.332) and g.210295.CDS.2885 | -
r2137: Major Facilitator(MFS) TCDB:2.A.1.14.6 | Chloride [extracellular space] <-> Chloride [cytosol] | several | - | unknown gene | -
COBALTt5: cobalt transport in/out via permease (no H+) | Co2+ [cytosol] <-> Co2+ [extracellular space] | several | - | g.210295.CDS.427 or g.210295.CDS.1116 | -
Coabc: Cobalt transport via ABC system | ATP [cytosol] + Co2+ [extracellular space] + H2O [cytosol] -> ADP [cytosol] + Co2+ [cytosol] + H+ [cytosol] + phosphate [cytosol] | several | - | - | -
Cuabc: Copper transport via ABC system | ATP [cytosol] + Cu2+ [extracellular space] + H2O [cytosol] -> ADP [cytosol] + Cu2+ [cytosol] + H+ [cytosol] + phosphate [cytosol] | several | 3.6.3.4 | g.210295.CDS.1707 or g.210295.CDS.1155 or g.210295.CDS.820 or g.210295.CDS.3018 | -
Cut1: Copper export via ATPase | ATP [cytosol] + Cu2+ [cytosol] + H2O [cytosol] -> ADP [cytosol] + Cu2+ [extracellular space] + H+ [cytosol] + phosphate [cytosol] | several | 3.6.3, 3.6.3.4 | g.210295.CDS.1707 or g.210295.CDS.1155 or g.210295.CDS.3018 or g.210295.CDS.820 | -
MG2abc: magnesium transport via ABC system | ATP [cytosol] + H2O [cytosol] + magnesium [extracellular space] -> ADP [cytosol] + H+ [cytosol] + magnesium [cytosol] + phosphate [cytosol] | several | 3.6.3.2 | unknown gene | -
MGt5: magnesium transport in/out via permease (no H+) | magnesium [cytosol] <-> magnesium [extracellular space] | several | - | g.210295.CDS.1116 or g.210295.CDS.427 | -
RIBABCte: D-ribose transport out via ABC system | ATP [cytosol] + H2O [cytosol] + D-ribose [cytosol] -> ADP [cytosol] + H+ [cytosol] + phosphate [cytosol] + D-ribose [extracellular space] | several | - | unknown genes and (g.210295.CDS.2331 or g.210295.CDS.2424) | -
RIBabc: D-ribose transport via ABC system | ATP [cytosol] + H2O [cytosol] + D-ribose [extracellular space] -> ADP [cytosol] + H+ [cytosol] + phosphate [cytosol] + D-ribose [cytosol] | several | 3.6.3.17 | unknown genes and (g.210295.CDS.2331 or g.210295.CDS.2424) and unknown gene | -